One subsystem of AGORA2 Campylobacter jejuni subsp jejuni LMG 9217, a genome-scale metabolic model of Campylobacter jejuni subsp jejuni LMG 9217, version 2.01: 19 reactions and 8 genes.

1. S-adenosylmethione:2-demthylmenaquinone methyltransferase (menaquinone 8)
   2-Demethylmenaquinone 8 + S-Adenosyl-L-methionine <=> S-Adenosyl-L-homocysteine + H+ + Menaquinone 8  (cytosol)
   Genes: 889249.3.339.peg

2. Chorismate dehydratase
   chorismate => 3-[(1-Carboxyvinyl)oxy]benzoate + H2O  (cytosol)
   Genes: 889249.3.504.peg

3. Aminodeoxyfutalosine synthase
   3-[(1-Carboxyvinyl)oxy]benzoate + S-Adenosyl-L-methionine + H2O => 6-Amino-6-deoxyfutalosine + Bicarbonate + L-methionine  (cytosol)
   Genes: 889249.3.521.peg

4. Aminodeoxyfutalosine deaminase
   6-Amino-6-deoxyfutalosine + H2O => Futalosinate + Ammonium  (cytosol)
   Genes: 889249.3.143.peg

5. Futalosine hydrolase
   Futalosinate + H2O => Dehypoxanthine futalosinate + Hypoxanthine  (cytosol)
   Genes: 889249.3.143.peg

6. Dehypoxanthine futalosine:S-adenosyl-L-methionine oxidoreductase (cyclizing)
   S-Adenosyl-L-methionine + Dehypoxanthine futalosinate => Cyclic dehypoxanthine futalosine + 5-Deoxyadenosine + H+ + L-methionine  (cytosol)
   Genes: 889249.3.729.peg

7. 1,4-dihydroxy-6-naphthoate synthase (predicted reaction)
   Cyclic dehypoxanthine futalosine => 1,4-dihydroxy-6-naphthoate + D-Glyceraldehyde  (cytosol)
   Genes: 889249.3.1378.peg

8. 1,4-dihydroxy-6-naphthoate octaprenyltransferase (predicted reaction)
   1,4-dihydroxy-6-naphthoate + H+ + all-trans-Octaprenyl diphosphate => 2-Demethylmenaquinol 8 + CO2 + Diphosphate  (cytosol)
   Genes: 889249.3.105.peg or 889249.3.843.peg

9. S-adenosylmethione:2-demthylmenaquinole methyltransferase (menaquinone 8), EC 2.1.1.163
   2-Demethylmenaquinol 8 + S-Adenosyl-L-methionine => S-Adenosyl-L-homocysteine + H+ + Menaquinol 8  (cytosol)

10. Aminodeoxyfutalosine nucleosidase
   6-Amino-6-deoxyfutalosine + H2O => Adenine + Dehypoxanthine futalosinate + H+  (cytosol)
   Genes: 889249.3.143.peg

11. Chorismate pyruvate lyase, EC 4.1.3.40
   chorismate => 4-hydroxybenzoate + Pyruvate  (cytosol)

12. Hydroxybenzoate octaprenyltransferase, EC 2.5.1.39
   4-hydroxybenzoate + all-trans-Octaprenyl diphosphate => 3-Octaprenyl-4-hydroxybenzoate + Diphosphate  (cytosol)

13. Octaprenyl-hydroxybenzoate decarboxylase, EC 4.1.1.-
   3-Octaprenyl-4-hydroxybenzoate + H+ => 2-Octaprenylphenol + CO2  (cytosol)

14. 2-Octaprenylphenol hydroxylase (anaerobic)
   2-Octaprenylphenol + 2 ATP + 3 H2O + NAD+ => 2-Octaprenyl-6-hydroxyphenol + 2 ADP + 3 H+ + NADH + 2 phosphate  (cytosol)

15. 2-octaprenyl-6-hydroxyphenol methylase, EC 2.1.1.222, 2.1.1.64
   2-Octaprenyl-6-hydroxyphenol + S-Adenosyl-L-methionine => 2-Octaprenyl-6-methoxyphenol + S-Adenosyl-L-homocysteine + H+  (cytosol)

16. 2-octaprenyl-6-methoxyphenol hydroxylase (anaerobic), EC 1.14.13.-
   2-Octaprenyl-6-methoxyphenol + 2 ATP + 3 H2O + NAD+ => 2-Octaprenyl-6-methoxy-1,4-benzoquinol + 2 ADP + 3 H+ + NADH + 2 phosphate  (cytosol)

17. 2-Octaprenyl-6-methoxy-benzoquinol methylase, EC 2.1.1.201
   2-Octaprenyl-6-methoxy-1,4-benzoquinol + S-Adenosyl-L-methionine => 2-Octaprenyl-3-methyl-6-methoxy- 1,4-benzoquinol + S-Adenosyl-L-homocysteine + H+  (cytosol)

18. 2-Octaprenyl-3-methyl-6-methoxy-1,4-benzoquinol hydroxylase (anaerobic), EC 1.14.13.-
   2-Octaprenyl-3-methyl-6-methoxy- 1,4-benzoquinol + 2 ATP + 3 H2O + NAD+ => 2-Octaprenyl-3-methyl-5-hydroxy-6-methoxy-1,4-benzoquinol + 2 ADP + 3 H+ + NADH + 2 phosphate  (cytosol)

19. 3-Dimethylubiquinonol 3-methyltransferase, EC 2.1.1.64
   2-Octaprenyl-3-methyl-5-hydroxy-6-methoxy-1,4-benzoquinol + S-Adenosyl-L-methionine => S-Adenosyl-L-homocysteine + H+ + Ubiquinol-8  (cytosol)

Subsystem: Ubiquinone and other terpenoid-quinone biosynthesis